Carbon fixation pathways in prokaryotes in an organism or community that the file does not name
Subsystem of model_acaldus_new (ruirnunes/MicrobialCommunity), a genome-scale metabolic model of an organism or community that the file does not name. It holds 11 reactions and 12 genes.

1. ATP + Acetate + CoA <=> AMP + Diphosphate + Acetyl-CoA, EC 6.2.1.1
   Acetate + ATP + CoA ⇌ Diphosphate + AMP + Acetyl-CoA  (inside)
   Genes: AEK58177

2. ATP + Acetyl-CoA + HCO3- <=> ADP + Orthophosphate + Malonyl-CoA, EC 6.4.1.2
   ATP + HCO3- + Acetyl-CoA ⇌ ADP + Malonyl-CoA + Orthophosphate  (inside)
   Genes: AEK59518

3. Acetyl-CoA + Orthophosphate <=> CoA + Acetyl phosphate, EC 2.3.1.8
   Orthophosphate + Acetyl-CoA ⇌ Acetyl phosphate + CoA  (inside)
   Genes: AEK58183

4. ATP + Acetate <=> ADP + Acetyl phosphate, EC 2.7.2.1, 2.7.2.15
   Acetate + ATP ⇌ ADP + Acetyl phosphate  (inside)
   Genes: AEK57973

5. 5-Methyltetrahydrofolate + NAD+ <=> 5,10-Methylenetetrahydrofolate + NADH + H+, EC 1.5.1.20
   NAD+ + 5-Methyltetrahydrofolate ⇌ H+ + NADH + 5,10-Methylenetetrahydrofolate  (inside)
   Genes: AEK56986

6. ATP + Pyruvate + H2O <=> AMP + Phosphoenolpyruvate + Orthophosphate, EC 2.7.9.2
   H2O + ATP + Pyruvate ⇌ Phosphoenolpyruvate + AMP + Orthophosphate  (inside)
   Genes: AEK57979

7. Orthophosphate + Oxaloacetate <=> H2O + Phosphoenolpyruvate + CO2, EC 4.1.1.31
   Orthophosphate + Oxaloacetate ⇌ H2O + Phosphoenolpyruvate + CO2  (inside)
   Genes: AEK58439

8. ATP + Succinate + CoA <=> ADP + Orthophosphate + Succinyl-CoA, EC 6.2.1.5
   ATP + Succinate + CoA ⇌ ADP + Orthophosphate + Succinyl-CoA  (inside)
   Genes: AEK59085 or AEK59087

9. (S)-Malate <=> Fumarate + H2O, EC 4.2.1.2
   (S)-Malate ⇌ H2O + Fumarate  (inside)
   Genes: AEK57060

10. 3-Hydroxypropanoate + NADP+ <=> 3-Oxopropanoate + NADPH + H+, EC 1.1.1.298
   3-Hydroxypropanoate + NADP+ ⇌ H+ + NADPH + 3-Oxopropanoate  (inside)
   Genes: AEK57519

11. Isocitrate + NADP+ <=> 2-Oxoglutarate + CO2 + NADPH + H+, EC 1.1.1.42
   NADP+ + Isocitrate ⇌ H+ + NADPH + 2-Oxoglutarate + CO2  (inside)
   Genes: AEK59088